# Phosphatidylcholine Biosynthesis PC(20:0/14:1(9Z)) (SMP0131025, PW132693)

Organism: Mus musculus
Category: Metabolite Pathway / Metabolic
Propagated by homology from PW015435

## Description
Phosphatidylcholines (PC) are a class of phospholipids that incorporate a phosphocholine headgroup into a diacylglycerol backbone. They are the most abundant phospholipid in eukaryotic cell membranes and has both structural and signalling roles. In eukaryotes, there exist two phosphatidylcholine biosynthesis pathways: the Kennedy pathway and the methylation pathway. The Kennedy pathway begins with the direct phosphorylation of free choline into phosphocholine followed by conversion into CDP-choline and subsequently phosphatidylcholine. It is the major synthesis route in animals. The methylation pathway involves the 3 successive methylations of phosphatidylethanolamine to form phosphatidylcholine. The first reaction of the Kennedy pathway involves the cytosol-localized enzyme choline/ethanolamine kinase catalyzing the conversion of choline into phosphocholine. Second, choline-phosphate cytidylyltransferase, localized to the endoplasmic reticulum membrane, catalyzes the conversion of phosphocholine to CDP-choline. Last, choline/ethanolaminephosphotransferase catalyzes phosphatidylcholine biosynthesis from CDP-choline. It requires either magnesium or manganese ions as cofactors. A parallel Kennedy pathway forms phosphatidylethanolamine from ethanolamine - the only difference being a different enzyme, ethanolamine-phosphate cytidylyltransferase, catalyzing the second step. Phosphatidylethanolamine is also synthesized from phosphatidylserine in the mitochondrial membrane by phosphatidylserine decarboxylase. Phosphatidylethanolamine funnels into the methylation pathway in which phosphatidylethanolamine N-methyltransferase (PEMT) then catalyzes three sequential N-methylation steps to convert phosphatidylethanolamine to phosphatidylcholine. PEMT uses S-adenosyl-L-methionine as a methyl donor.

## Reactions among these elements
1. Ethanolamine + Adenosine triphosphate => O-Phosphoethanolamine + Adenosine diphosphate + Hydrogen Ion; catalyst: Choline/ethanolamine kinase (Chka)
2. Cytidine triphosphate + O-Phosphoethanolamine => Pyrophosphate + CDP-ethanolamine; catalyst: Ethanolamine-phosphate cytidylyltransferase (Pcyt2)
3. CDP-ethanolamine + DG(20:0/14:1(9Z)/0:0) => Cytidine monophosphate + PE(20:0/14:1(9Z)); catalyst: Choline/ethanolaminephosphotransferase
4. S-Adenosylmethionine + PE(20:0/14:1(9Z)) => S-Adenosylhomocysteine + PE-NMe(20:0/14:1(9Z)); catalyst: Phosphatidylethanolamine N-methyltransferase
5. PE-NMe(20:0/14:1(9Z)) + S-Adenosylmethionine => PE-NMe2(20:0/14:1(9Z)) + S-Adenosylhomocysteine; catalyst: Phosphatidylethanolamine N-methyltransferase
6. S-Adenosylmethionine + PE-NMe2(20:0/14:1(9Z)) => S-Adenosylhomocysteine + PC(20:0/14:1(9Z)); catalyst: Phosphatidylethanolamine N-methyltransferase
7. Choline + Adenosine triphosphate => Phosphorylcholine + Adenosine diphosphate; catalyst: Choline/ethanolamine kinase (Chka)
8. Phosphorylcholine + Cytidine triphosphate + Hydrogen Ion => CDP-Choline + Pyrophosphate; catalyst: Choline-phosphate cytidylyltransferase (Pcyt1a)
9. CDP-Choline + DG(20:0/14:1(9Z)/0:0) => Cytidine monophosphate + Hydrogen Ion + PC(20:0/14:1(9Z)); catalyst: Choline/ethanolaminephosphotransferase
10. PS(20:0/14:1(9Z)) => PE(20:0/14:1(9Z)) + Carbon dioxide; catalyst: Phosphatidylserine decarboxylase

## Proteins
Ethanolamine-phosphate cytidylyltransferase (Pcyt2, Q922E4); Phosphatidylethanolamine N-methyltransferase (Pemt, Q61907); Phosphatidylethanolamine N-methyltransferase (Pemt, Q8R0I1); Choline-phosphate cytidylyltransferase; Choline/ethanolamine kinase; Choline/EthanolaminePhosphoTransferase

## Genes in the diagram
Chka, Cept1

## Metabolites
Adenosine diphosphate; Adenosine triphosphate; Carbon dioxide; CDP-Choline; CDP-ethanolamine; Choline; Cytidine monophosphate; Cytidine triphosphate; DG(20:0/14:1(9Z)/0:0); Ethanolamine; Hydrogen Ion; O-Phosphoethanolamine; PC(20:0/14:1(9Z)); PE(20:0/14:1(9Z)); PE-NMe(20:0/14:1(9Z)); PE-NMe2(20:0/14:1(9Z)); Phosphorylcholine; PS(20:0/14:1(9Z)); Pyrophosphate; S-Adenosylhomocysteine; S-Adenosylmethionine

## References
PMID 8307580, PMID 7918629, PMID 9148929, PMID 15489334, PMID 21183079, PMID 9714798, PMID 10706593, PMID 19468303